A KEGG organism pathway
Organism: Labrenzia sp. CP4 (Prokaryotes > Bacteria > Alphaproteobacteria > Labrenzia)
Genes are placed on KEGG's reference pathway by orthology. The organism may not use every step.
Only part of this genome's gene assignments is listed here.

[Reactions]
Chloroacetaldehyde => Chloroacetic acid. Chloroacetaldehyde + NAD+ + H2O <=> Chloroacetic acid + NADH + H+ (R05286, EC 1.2.1.3). Catalysed by aldehyde dehydrogenase (NAD+): ACP90_03620, ACP90_11100, ACP90_18640, ACP90_22070.
Chloroacetic acid => Glycolate. Chloroacetic acid + H2O <=> Glycolate + Hydrochloric acid (R05287, EC 3.8.1.2, 3.8.1.3). Catalysed by 2-haloacid dehalogenase: ACP90_11705, ACP90_20535; haloacetate dehalogenase: ACP90_23065.
trans-3-Chloro-2-propene-1-ol => trans-3-Chloroallyl aldehyde. trans-3-Chloro-2-propene-1-ol + NAD+ <=> trans-3-Chloroallyl aldehyde + NADH + H+ (R05233, EC 1.1.1.1). Catalysed by S-(hydroxymethyl)glutathione dehydrogenase / alcohol dehydrogenase: ACP90_15955.
trans-3-Chloroallyl aldehyde => trans-3-Chloroacrylic acid. trans-3-Chloroallyl aldehyde + H2O <=> trans-3-Chloroacrylic acid + 2 H+ (R05237, EC 1.2.1.3). Catalysed by aldehyde dehydrogenase (NAD+): ACP90_03620, ACP90_11100, ACP90_18640, ACP90_22070.
cis-3-Chloro-2-propene-1-ol => cis-3-Chloroallyl aldehyde. cis-3-Chloro-2-propene-1-ol + NAD+ <=> cis-3-Chloroallyl aldehyde + NADH + H+ (R05234, EC 1.1.1.1). Catalysed by S-(hydroxymethyl)glutathione dehydrogenase / alcohol dehydrogenase: ACP90_15955.
cis-3-Chloroallyl aldehyde => cis-3-Chloroacrylic acid. cis-3-Chloroallyl aldehyde + H2O <=> cis-3-Chloroacrylic acid + 2 H+ (R05238, EC 1.2.1.3). Catalysed by aldehyde dehydrogenase (NAD+): ACP90_03620, ACP90_11100, ACP90_18640, ACP90_22070.

This pathway is Chloroalkane and chloroalkene degradation - Labrenzia sp. CP4.
KEGG pathway lap00625
Class: Metabolism > Xenobiotics biodegradation and metabolism
